BiGGr 562_54942: Tyrosine, Tryptophan, and Phenylalanine Metabolism
Organism: Escherichia coli (genome 562.54942)
24 reactions and 24 genes.
The model file names no subsystems; reactions are grouped by the subsystem or pathway that their identifiers have in BiGG, VMH, KEGG or MetaCyc, so a group may be only a fragment of its pathway.

1. 3-deoxy-D-arabino-heptulosonate 7-phosphate synthetase, EC 2.5.1.54
   D-erythrose 4-phosphate(2-) + H2O + phosphonatoenolpyruvate -> 7-phospho-2-dehydro-3-deoxy-D-arabino-heptonate + phosphate  (cytosol)
   Genes: ECAGCDON_02522 or ECAGCDON_00655 or ECAGCDON_01618

2. 3-dehydroquinate synthase, EC 4.2.3.4
   7-phospho-2-dehydro-3-deoxy-D-arabino-heptonate -> 3-dehydroquinate + phosphate  (cytosol)
   Genes: ECAGCDON_03298

3. 3-dehydroquinate dehydratase, irreversible, EC 4.2.1.10
   3-dehydroquinate -> 3-dehydroshikimate + H2O  (cytosol)
   Genes: ECAGCDON_01606

4. shikimate dehydrogenase, EC 1.1.1.25, 1.1.1.282
   3-dehydroshikimate + hydron + NADPH(4-) <-> NADP(3-) + shikimate  (cytosol)
   Genes: ECAGCDON_03190 or ECAGCDON_01605

5. Quinate dehydrogenase (NADP)
   NADP(3-) + (-)-quinic acid -> 3-dehydroquinate + 2 hydron + NADPH(4-)  (cytosol)
   Genes: ECAGCDON_01605

6. indole-3-glycerol-phosphate synthase, EC 4.1.1.48
   1-(2-carboxylatophenylamino)-1-deoxy-D-ribulose 5-phosphate(3-) + hydron -> (1S,2R)-1-C-(indol-3-yl)glycerol 3-phosphate(2-) + CO2 + H2O  (cytosol)
   Genes: ECAGCDON_01169

7. tryptophan synthase (indoleglycerol phosphate), EC 4.1.2.8, 4.2.1.20
   (1S,2R)-1-C-(indol-3-yl)glycerol 3-phosphate(2-) -> glyceraldehyde 3-phosphate(2-) + 3H-indole  (cytosol)
   Genes: ECAGCDON_01167 and ECAGCDON_01168

8. Tryptophanase (L-tryptophan), EC 4.1.99.1
   H2O + L-tryptophan zwitterion <-> 3H-indole + ammonium + pyruvate  (cytosol)
   Genes: ECAGCDON_03628

9. tryptophan synthase (indole), EC 4.2.1.122, 4.2.1.20
   3H-indole + L-serine -> H2O + L-tryptophan zwitterion  (cytosol)
   Genes: ECAGCDON_01167 and ECAGCDON_01168

10. tryptophan synthase (indoleglycerol phosphate), EC 4.2.1.20
   (1S,2R)-1-C-(indol-3-yl)glycerol 3-phosphate(2-) + L-serine -> glyceraldehyde 3-phosphate(2-) + H2O + L-tryptophan zwitterion  (cytosol)
   Genes: ECAGCDON_01167 and ECAGCDON_01168

11. prephenate dehydratase, EC 4.2.1.51, 4.2.1.91
   hydron + prephenate(2-) -> CO2 + H2O + keto-phenylpyruvate  (cytosol)
   Genes: ECAGCDON_02520

12. phenylalanine transaminase, EC 2.6.1.1, 2.6.1.5, 2.6.1.57
   2-oxoglutarate(2-) + L-phenylalanine zwitterion <-> L-glutamate(1-) + keto-phenylpyruvate  (cytosol)
   Genes: ECAGCDON_03977 or ECAGCDON_00829 or ECAGCDON_03689

13. tyrosine transaminase, EC 2.6.1.1, 2.6.1.5, 2.6.1.57
   2-oxoglutarate(2-) + L-tyrosine <-> 3-(4-hydroxyphenyl)pyruvate + L-glutamate(1-)  (cytosol)
   Genes: ECAGCDON_03977 or ECAGCDON_00829 or ECAGCDON_03689

14. shikimate kinase, EC 2.7.1.71
   ATP(4-) + shikimate -> ADP(3-) + hydron + 3-phosphonatoshikimate(3-)  (cytosol)
   Genes: ECAGCDON_03299 or ECAGCDON_00289

15. 3-phosphoshikimate 1-carboxyvinyltransferase, EC 2.5.1.19
   phosphonatoenolpyruvate + 3-phosphonatoshikimate(3-) <-> 5-O-(1-carboxylatovinyl)-3-phosphonatoshikimate + phosphate  (cytosol)
   Genes: ECAGCDON_00809

16. chorismate synthase, EC 4.2.3.5
   5-O-(1-carboxylatovinyl)-3-phosphonatoshikimate -> chorismate(2-) + phosphate  (cytosol)
   Genes: ECAGCDON_02247

17. anthranilate synthase, EC 4.1.3.27
   chorismate(2-) + L-glutamine -> anthranilate + L-glutamate(1-) + hydron + pyruvate  (cytosol)
   Genes: ECAGCDON_01170 and ECAGCDON_01171

18. anthranilate phosphoribosyltransferase, EC 2.4.2.18
   anthranilate + 5-O-phosphonato-alpha-D-ribofuranosyl diphosphate(5-) -> diphosphate(3-) + N-(5-phosphonato-beta-D-ribosyl)anthranilate  (cytosol)
   Genes: ECAGCDON_01170

19. phosphoribosylanthranilate isomerase (irreversible), EC 5.3.1.24
   N-(5-phosphonato-beta-D-ribosyl)anthranilate -> 1-(2-carboxylatophenylamino)-1-deoxy-D-ribulose 5-phosphate(3-)  (cytosol)
   Genes: ECAGCDON_01169

20. acetyl-CoA:anthranilate acetyltransferase
   acetyl-CoA(4-) + anthranilate -> N-acetylanthranilate + coenzyme A(4-)  (cytosol)
   Genes: ECAGCDON_01373

21. chorismate mutase, EC 5.4.99.5
   chorismate(2-) -> prephenate(2-)  (cytosol)
   Genes: ECAGCDON_02520 or ECAGCDON_02521

22. prephenate dehydrogenase, EC 1.3.1.12
   NAD(1-) + prephenate(2-) -> 3-(4-hydroxyphenyl)pyruvate + CO2 + NADH(2-)  (cytosol)
   Genes: ECAGCDON_02521

23. phospho-L-tyrosine phosphatase (periplasmic)
   H2O + O(4)-phosphonatotyrosine(2-) -> phosphate + L-tyrosine  (periplasm)
   Genes: ECAGCDON_03979

24. Quinate dehydrogenase, EC 1.1.1.24, 1.1.1.282
   NAD(1-) + (-)-quinic acid -> 3-dehydroquinate + 2 hydron + NADH(2-)  (cytosol)
   Genes: ECAGCDON_01605

Genes: ECAGCDON_03190, ECAGCDON_01605, ECAGCDON_03628, ECAGCDON_01167, ECAGCDON_01168, ECAGCDON_00809, ECAGCDON_01170, ECAGCDON_01171, ECAGCDON_02520, ECAGCDON_02521, ECAGCDON_02247, ECAGCDON_01169, ECAGCDON_01606, ECAGCDON_02522, ECAGCDON_00655, ECAGCDON_01618, ECAGCDON_03977, ECAGCDON_00829, ECAGCDON_03689, ECAGCDON_01373, ECAGCDON_03979, ECAGCDON_03299, ECAGCDON_00289, ECAGCDON_03298